One subsystem of organ_specific_metabolic_network_Adipose_Aggregate (cfoguet/cobrafunctions), a genome-scale metabolic model of Homo sapiens: 574 reactions and 378 genes (part 1 of 3).
The model file names no subsystems; reactions are grouped by the subsystem or pathway that their identifiers have in BiGG, VMH, KEGG or MetaCyc, so a group may be only a fragment of its pathway.

1. Transport of Decanoyl Carnitine into Extra Cellular Space
   Decanoyl Carnitine [cytosol] => Decanoyl Carnitine [extracellular space]

2. Postulated Transport Reaction
   oleoyl-CoA [cytosol] => oleoyl-CoA [mitochondrion]

3. Transport of Nervonylcoa into Peroxisomes
   (15Z)-tetracosenoyl-CoA [cytosol] + ATP [cytosol] + H2O [cytosol] => (15Z)-tetracosenoyl-CoA [compartment x] + ADP [cytosol] + H+ [cytosol] + Pi [cytosol]
   Genes: ABCD1 and ABCD2

4. UDPacgal Intracellular Transport
   UDP-N-acetyl-D-galactosamine [compartment l] => UDP-N-acetyl-D-galactosamine [cytosol]

5. UDP-Galnac Golgi Transport via CMP Antiport
   UDP-N-acetyl-D-galactosamine [cytosol] + UMP [Golgi apparatus] => UDP-N-acetyl-D-galactosamine [Golgi apparatus] + UMP [cytosol]
   Genes: SLC35A2

6. Transport of 15-Tetracosenoate, Diffusion
   ATP [cytosol] + H2O [cytosol] + nervonic acid [extracellular space] => ADP [cytosol] + H+ [cytosol] + nervonic acid [cytosol] + Pi [cytosol]
   Genes: SLC27A5 or SLC27A6 or SLC27A1 or SLC27A2 or SLC27A3 or SLC27A4

7. Transport of 15-Tetracosenoate, Diffusion
   nervonic acid [extracellular space] <=> nervonic acid [cytosol]
   Genes: SLC27A6 or FABP3 or SLC27A1 or CD36 or SLC27A3 or FABP2 or FABP1 or FABP7 or FABP5 or SLC27A4 or FABP6 or FABP4 or FABP12 or FABP9

8. Postulated Transport Reaction
   palmitoleoyl-CoA [cytosol] <=> palmitoleoyl-CoA [mitochondrion]

9. Transport of NADP, Endoplasmic Reticulum
   NADP+ [endoplasmic reticulum] => NADP+ [cytosol]

10. Transport of L-Palmitoylcarnitine
   L-palmitoylcarnitine [extracellular space] <=> L-palmitoylcarnitine [cytosol]

11. Mitochondrial Carrier (Mc) Tcdb:2.A.29.8.3
   L-carnitine [cytosol] + L-palmitoylcarnitine [mitochondrion] <=> L-carnitine [mitochondrion] + L-palmitoylcarnitine [cytosol]
   Genes: SLC22A9 or SLC22A1 or SLC25A20 or SLC25A29 or SLC22A4

12. Production of Myristoylcarnitine
   L-carnitine [cytosol] + tetradecanoylcarnitine [mitochondrion] <=> L-carnitine [mitochondrion] + tetradecanoylcarnitine [cytosol]
   Genes: SLC22A9 or SLC22A1 or SLC25A20 or SLC25A29 or SLC22A4

13. Facilitated Diffusion
   butyryl-CoA [mitochondrion] + L-carnitine [cytosol] <=> butyryl-CoA [cytosol] + L-carnitine [mitochondrion]
   Genes: ELOVL5 or AGPAT4 or PNPLA3 or TAFAZZIN or LPCAT3 or LPGAT1 or MBOAT7 or ESCO1 or MBOAT2 or EGFR or OXSM or AGPAT3 or SLC33A1 or ELOVL6 or ESCO2 or LPCAT4 or HYAL3 or ELOVL2

14. Active Transport
   L-carnitine [mitochondrion] + propanoyl-CoA [cytosol] <=> L-carnitine [cytosol] + propanoyl-CoA [mitochondrion]

15. Cot Facilitated Diffusion
   L-carnitine [cytosol] + L-octanoylcarnitine [compartment x] <=> L-carnitine [compartment x] + L-octanoylcarnitine [cytosol]
   Genes: SLC25A20 or SLC25A29

16. Carnitine-Acetylcarnitine Carrier, Peroxisomal
   L-carnitine [cytosol] + O-acetylcarnitine [compartment x] <=> L-carnitine [compartment x] + O-acetylcarnitine [cytosol]
   Genes: CRAT

17. Transport of O-Acetylcarnitine
   Na+ [cytosol] + O-acetylcarnitine [cytosol] <=> Na+ [extracellular space] + O-acetylcarnitine [extracellular space]
   Genes: SLC22A5

18. Mitochondrial Carrier (Mc) Tcdb:2.A.29.8.3
   L-carnitine [mitochondrion] + O-acetylcarnitine [cytosol] => L-carnitine [cytosol] + O-acetylcarnitine [mitochondrion]
   Genes: SLC25A20 or SLC25A29

19. L-Carnitine Transport Out of Mitochondria via Diffusion
   L-carnitine [cytosol] => L-carnitine [mitochondrion]
   Genes: SLC25A20

20. HMR_2748
   gamma-linolenoylcarnitine [cytosol] + L-carnitine [mitochondrion] => gamma-linolenoylcarnitine [mitochondrion] + L-carnitine [cytosol]
   Genes: SLC22A9 or SLC22A1 or SLC25A20 or SLC25A29 or SLC22A4

21. HMR_2731
   docosahexaenoylcarnitine [mitochondrion] + L-carnitine [cytosol] <=> docosahexaenoylcarnitine [cytosol] + L-carnitine [mitochondrion]
   Genes: SLC22A9 or SLC22A1 or SLC25A20 or SLC25A29 or SLC22A4

22. C226 Transport into the Mitochondria
   docosahexaenoylcarnitine [cytosol] <=> docosahexaenoylcarnitine [mitochondrion]

23. Transport of Hexadecenoate (N-C16:1) via Carnitine Antiport, Mitochondrial
   L-carnitine [mitochondrion] + palmitolate [cytosol] => L-carnitine [cytosol] + palmitolate [mitochondrion]

24. Transport of Hexadecenoate (N-C16:1) via Carnitine Antiport
   L-carnitine [extracellular space] + palmitolate [cytosol] <=> L-carnitine [cytosol] + palmitolate [extracellular space]

25. HMR_2712
   L-carnitine [cytosol] + octadecatrienoylcarnitine [mitochondrion] <=> L-carnitine [mitochondrion] + octadecatrienoylcarnitine [cytosol]
   Genes: SLC22A9 or SLC22A1 or SLC25A20 or SLC25A29 or SLC22A4

26. HMR_2715
   (6Z,9Z,12Z,15Z)-octadecatetraenoylcarnitine [cytosol] + L-carnitine [mitochondrion] <=> (6Z,9Z,12Z,15Z)-octadecatetraenoylcarnitine [mitochondrion] + L-carnitine [cytosol]
   Genes: SLC22A9 or SLC22A1 or SLC25A20 or SLC25A29 or SLC22A4

27. Transport into the Mitochondria (Carnitine)
   (6Z,9Z,12Z,15Z)-octadecatetraenoylcarnitine [cytosol] <=> (6Z,9Z,12Z,15Z)-octadecatetraenoylcarnitine [mitochondrion]
   Genes: SLC25A20

28. Mitochondrial Carrier (Mc) Tcdb:2.A.29.8.3
   L-carnitine [mitochondrion] + L-octanoylcarnitine [cytosol] <=> L-carnitine [cytosol] + L-octanoylcarnitine [mitochondrion]
   Genes: SLC25A20

29. Mitochondrial Carrier (Mc) Tcdb:2.A.29.8.3
   L-carnitine [cytosol] + O-propanoylcarnitine [mitochondrion] <=> L-carnitine [mitochondrion] + O-propanoylcarnitine [cytosol]
   Genes: SLC25A20 or SLC25A29

30. HMR_2667
   (9E)-octadecenoylcarnitine [cytosol] + L-carnitine [mitochondrion] => (9E)-octadecenoylcarnitine [mitochondrion] + L-carnitine [cytosol]
   Genes: SLC22A9 or SLC22A1 or SLC25A20 or SLC25A29 or SLC22A4

31. Facilitated Diffusion
   L-carnitine [cytosol] + palmitoleoyl-carnitine [mitochondrion] <=> L-carnitine [mitochondrion] + palmitoleoyl-carnitine [cytosol]
   Genes: SLC22A9 or SLC22A1 or SLC25A20 or SLC25A29 or SLC22A4

32. Facilitated Diffusion
   L-carnitine [mitochondrion] + malonyl-carnitin [cytosol] => L-carnitine [cytosol] + malonyl-carnitin [mitochondrion]
   Genes: SLC22A9 or SLC22A1 or SLC25A20 or SLC25A29 or SLC22A4

33. Transport of Palmitoleoyl-Carnitine
   palmitoleoyl-carnitine [extracellular space] <=> palmitoleoyl-carnitine [cytosol]

34. C161 Transport into the Mitochondria
   palmitoleoyl-carnitine [cytosol] <=> palmitoleoyl-carnitine [mitochondrion]
   Genes: SLC25A20

35. Transport of O-Propanoylcarnitine, Sodium Symport
   O-propanoylcarnitine [cytosol] <=> O-propanoylcarnitine [extracellular space]

36. Transport into the Mitochondria from Cytosol (Carnitine)
   O-propanoylcarnitine [cytosol] <=> O-propanoylcarnitine [mitochondrion]
   Genes: SLC25A20

37. Fatty Acid Transport via Diffusion
   palmitolate [extracellular space] <=> palmitolate [cytosol]
   Genes: SLC27A6 or FABP3 or SLC27A1 or CD36 or SLC27A3 or FABP2 or FABP1 or FABP7 or FABP5 or SLC27A4 or FABP6 or FABP4 or FABP12 or FABP9

38. ATP-Binding Cassette (ABC) Tcdb:3.A.1.211.1
   ATP [cytosol] + H2O [cytosol] + palmitolate [cytosol] => ADP [cytosol] + H+ [cytosol] + palmitolate [extracellular space] + Pi [cytosol]
   Genes: ABCA1

39. Transport of Octanoyl Carnitine into the Extra Cellular Space
   L-octanoylcarnitine [cytosol] => L-octanoylcarnitine [extracellular space]

40. Postulated Transport Reaction
   propanoyl-CoA [cytosol] <=> propanoyl-CoA [mitochondrion]

41. Testosterone Transport
   testosterone [cytosol] <=> testosterone [extracellular space]

42. Transport of Oxygen, Endoplasmic Reticulum
   O2 [cytosol] => O2 [endoplasmic reticulum]

43. Transport by Ent1/Ent2 into Extracellular Space
   quinonoid dihydrobiopterin [cytosol] => quinonoid dihydrobiopterin [extracellular space]
   Genes: SLC29A1 or SLC29A2

44. Transport of Glycerophosphocholine
   sn-glycerol-3-PC [extracellular space] => sn-glycerol-3-PC [cytosol]

45. Fatty Acid Transport via Diffusion
   pentadecylic acid [extracellular space] => pentadecylic acid [cytosol]
   Genes: SLC27A6 or FABP3 or SLC27A1 or CD36 or SLC27A3 or FABP2 or FABP1 or FABP7 or FABP5 or SLC27A4 or FABP6 or FABP4 or FABP12 or FABP9

46. NAD (P) Transhydrogenase
   H+ [compartment i] + NADH [mitochondrion] + NADP+ [mitochondrion] => H+ [mitochondrion] + NAD+ [mitochondrion] + NADPH [mitochondrion]
   Genes: NNT

47. Transport of Prolylglycine
   L-Prolinylglycine [cytosol] <=> L-Prolinylglycine [extracellular space]

48. Phosphatidylethanolamine Transport
   PE-LD pool [extracellular space] <=> PE-LD pool [cytosol]

49. Cytidine Faciliated Transport in Mitochondria
   cytidine [cytosol] => cytidine [mitochondrion]
   Genes: SLC29A1

50. Fatty Acid Transport via Diffusion
   eicosanoate [extracellular space] => eicosanoate [cytosol]
   Genes: SLC27A6 or FABP3 or SLC27A1 or CD36 or SLC27A3 or FABP2 or FABP1 or FABP7 or FABP5 or SLC27A4 or FABP6 or FABP4 or FABP12 or FABP9

51. Transport of Ubiquinol into Lymph
   ubiquinol [cytosol] => ubiquinol [extracellular space]

52. Vesicular Transport
   tyrosine [cytosol] => tyrosine [mitochondrion]

53. Transport of Inositol via Sodium Symport
   inositol [extracellular space] + Na+ [extracellular space] => inositol [cytosol] + Na+ [cytosol]
   Genes: SLC5A3

54. Transport of Coenzyme A
   CoA [cytosol] <=> CoA [mitochondrion]
   Genes: SLC25A16 or SLC25A42

55. UDP-Gal Golgi Transport via CMP Antiport
   UDP-galactose [cytosol] + UMP [Golgi apparatus] => UDP-galactose [Golgi apparatus] + UMP [cytosol]
   Genes: SLC35A3 or SLC35D2 or SLC35B4 or SLC35D2-HSD17B3

56. Transport of Coenzyme A, Endoplasmatic Reticulum
   CoA [cytosol] => CoA [endoplasmic reticulum]

57. Postulated Transport Reaction
   choloyl-CoA [endoplasmic reticulum] => choloyl-CoA [cytosol]

58. Transport of Hexanoate (N-C6:0), Extracellular
   Hexanoate (N-C6:0) [cytosol] <=> Hexanoate (N-C6:0) [extracellular space]

59. Transport of Oxygen, Peroxisomal
   O2 [cytosol] <=> O2 [compartment x]

60. Transport of Oxygen, (Diffusion)
   O2 [cytosol] <=> O2 [mitochondrion]

61. Transport of UDP-Glucuronate
   UDP-glucuronate [extracellular space] <=> UDP-glucuronate [cytosol]

62. UDPglca Golgi Transport via UMP Antiport
   UDP-glucuronate [cytosol] + UMP [Golgi apparatus] => UDP-glucuronate [Golgi apparatus] + UMP [cytosol]

63. Hyaluronan Synthase
   hyaluronan biosynthesis, precursor 1 [extracellular space] + UDP-glucuronate [cytosol] + UDP-N-acetylglucosamine [cytosol] => 2 H+ [cytosol] + hyaluronate [extracellular space] + 2 UDP [cytosol]
   Genes: HAS3 or HAS1 or HAS2

64. Hyaluronan Synthase
   UDP-glucuronate [cytosol] + UDP-N-acetylglucosamine [cytosol] => 2 H+ [cytosol] + hyaluronan biosynthesis, precursor 1 [extracellular space] + 2 UDP [cytosol]
   Genes: HAS3 or HAS1 or HAS2

65. Transport of Glycylproline
   Glycylproline [cytosol] <=> Glycylproline [extracellular space]

66. Uptake of Docosanoic Acid by Cells by Diffusion
   behenic acid [extracellular space] => behenic acid [cytosol]
   Genes: SLC27A6 or FABP3 or SLC27A1 or CD36 or SLC27A3 or FABP2 or FABP1 or FABP7 or FABP5 or SLC27A4 or FABP6 or FABP4 or FABP12 or FABP9

67. Aminoacetone Transport, Mitochondrial
   aminoacetone [mitochondrion] => aminoacetone [cytosol]

68. Assumed Passive Diffusion into Extracellular Space
   aminoacetone [extracellular space] <=> aminoacetone [cytosol]

69. Diffusion of S-Adenosyl-L-Homocysteine
   SAH [mitochondrion] => SAH [cytosol]

70. Transport of 5Alpha-Cholest-7-En-3Beta-Ol, Endoplasmatic Reticulum
   lathosterol [cytosol] <=> lathosterol [endoplasmic reticulum]

71. Transport of Phenylacetate by Diffusion
   phenylacetate [cytosol] => phenylacetate [extracellular space]

72. Transport of Urocanate
   urocanate [cytosol] <=> urocanate [extracellular space]

73. Transport of Phosphatidylglycerol, Endoplasmatic Reticulum
   PG-CL pool [mitochondrion] => PG-CL pool [cytosol]

74. Phosphatidylglycerol Transport
   PG-CL pool [extracellular space] <=> PG-CL pool [cytosol]

75. Phosphatidylglycerol Transport by ABCa3
   ATP [cytosol] + H2O [cytosol] + PG-CL pool [cytosol] => ADP [cytosol] + H+ [cytosol] + PG-CL pool [extracellular space] + Pi [cytosol]
   Genes: ABCA3

76. Transport of Phosphatidyl Glycerol Phosphate, Mitochondrial
   PGP-CL pool [cytosol] => PGP-CL pool [mitochondrion]

77. Transporter of Carbon Monoxide via Diffusion
   CO [cytosol] => CO [extracellular space]

78. 3-Methyl-2-Oxobutanoate Mitochondrial Transport via Proton Symport
   3-methyl-2-oxobutyrate [cytosol] + H+ [cytosol] => 3-methyl-2-oxobutyrate [mitochondrion] + H+ [mitochondrion]

79. Fatty Acid Transport via Diffusion
   adrenic acid [extracellular space] => adrenic acid [cytosol]
   Genes: SLC27A6 or FABP3 or SLC27A1 or CD36 or SLC27A3 or FABP2 or FABP1 or FABP7 or FABP5 or SLC27A4 or FABP6 or FABP4 or FABP12 or FABP9

80. ATP Exporter (ATP-E) Tcdb:9.A.6.1.1
   ATP [cytosol] => ATP [extracellular space]

81. Thiocyanate Transport via Diffusion (Cytosol to Extracellular)
   thiocyanate [cytosol] => thiocyanate [extracellular space]

82. Hydroxylated Estrogen Derivative Transport
   4-hydroxy-17beta-estradiol [endoplasmic reticulum] => 4-hydroxy-17beta-estradiol [cytosol]

83. Hydroxylated Estrogen Derivative Transport
   4-hydroxy-17beta-estradiol [cytosol] => 4-hydroxy-17beta-estradiol [extracellular space]

84. Transport into the Mitochondria (Carnitine)
   Alpha-Linolenyl Carnitine [cytosol] <=> Alpha-Linolenyl Carnitine [mitochondrion]
   Genes: SLC25A20

85. N-Acetylneuraminate Proton Symport
   H+ [extracellular space] + N-acetylneuraminate [extracellular space] => H+ [cytosol] + N-acetylneuraminate [cytosol]

86. Transport of Formate, Endoplasmatic Reticulum
   formate [endoplasmic reticulum] => formate [cytosol]
   Genes: SLC19A1

87. Transport of Formate, Mitochondrial
   formate [cytosol] => formate [mitochondrion]
   Genes: SLC19A1

88. Major Facilitator (Mfs) Tcdb:2.A.1.13.1
   2-hydroxybutyrate [cytosol] + formate [extracellular space] <=> 2-hydroxybutyrate [extracellular space] + formate [cytosol]
   Genes: SLC16A8 or SLC16A6 or SLC16A7 or SLC16A3 or SLC16A1 or SLC16A4 or SLC16A5

89. 2-Hydroxybutyrate Symport with Proton
   2-hydroxybutyrate [extracellular space] + H+ [extracellular space] => 2-hydroxybutyrate [cytosol] + H+ [cytosol]
   Genes: SLC16A7 or SLC16A3 or SLC16A1

90. Linoleic Acid (N-C18:2) Transport in via Diffusion
   linoleate [extracellular space] => linoleate [cytosol]
   Genes: SLC27A6 or FABP3 or SLC27A1 or CD36 or SLC27A3 or FABP2 or FABP1 or FABP7 or FABP5 or SLC27A4 or FABP6 or FABP4 or FABP12 or FABP9

91. HMR_0182
   decanoyl-CoA [cytosol] <=> decanoyl-CoA [mitochondrion]

92. Transport of Ethylmalonic Acid
   Ethylmalonic Acid [cytosol] => Ethylmalonic Acid [extracellular space]

93. Transport of Linoleyl Carnitine, Sodium Symport
   linoleic-carnitine [cytosol] + Na+ [cytosol] <=> linoleic-carnitine [extracellular space] + Na+ [extracellular space]

94. Transport of Linoleyl Carnitine, Diffusion
   linoleic-carnitine [cytosol] <=> linoleic-carnitine [extracellular space]

95. 25-Hydroxyvitamin D3 Transport from Cytoplasm
   calcidiol [cytosol] => calcidiol [extracellular space]

96. Transport of Cyanide via Diffusion
   hydrogen-cyanide [extracellular space] => hydrogen-cyanide [cytosol]

97. UDPgalactose Transport, Endoplasmatic Reticulum
   UDP-galactose [cytosol] => UDP-galactose [endoplasmic reticulum]

98. Transport of Prostaglandin A2, Intracellular
   prostaglandin A2 [mitochondrion] <=> prostaglandin A2 [cytosol]

99. Transport of Orotidylic Acid
   orotidine-5-phosphate [extracellular space] <=> orotidine-5-phosphate [cytosol]

100. Retinoyl Glucuronide Efflux (13-Cis)
   13-cis-retinoyl-glucuronide [cytosol] => 13-cis-retinoyl-glucuronide [extracellular space]

101. Transport of Estradiol, Endoplasmatic Reticulum
   estradiol-17beta [cytosol] <=> estradiol-17beta [endoplasmic reticulum]

102. Transport of Prostaglandin E2, Mitochondrial
   prostaglandin E2 [mitochondrion] <=> prostaglandin E2 [cytosol]

103. Arachidonate (N-C18:1) Transport by FATP
   arachidonate [extracellular space] + ATP [cytosol] + CoA [cytosol] => AMP [cytosol] + arachidonyl-CoA [cytosol] + PPi [cytosol]
   Genes: SLC27A1 or SLC27A4

104. Transport of Hexanoyl Coenzyme A (N-C6:0CoA) from Mitochondria into Cytosol
   hexanoyl-CoA [cytosol] <=> hexanoyl-CoA [mitochondrion]
   Genes: DBI

105. Fatty Acid Intracellular Transport
   (5Z,8Z,11Z,14Z,17Z)-eicosapentaenoyl-CoA [cytosol] <=> (5Z,8Z,11Z,14Z,17Z)-eicosapentaenoyl-CoA [compartment x]

106. Transport of NADPH, Peroxisome
   NADPH [cytosol] => NADPH [compartment x]

107. Vesicular Transport
   cholesterol [cytosol] <=> cholesterol [extracellular space]
   Genes: NPC1L1

108. Vesicular Transport
   cholesterol [compartment l] <=> cholesterol [endoplasmic reticulum]

109. Cholesterol Intracellular Transport
   cholesterol [endoplasmic reticulum] <=> cholesterol [mitochondrion]

110. Cholesterol Intracellular Transport
   cholesterol [compartment l] <=> cholesterol [mitochondrion]
   Genes: STARD3

111. Transport of Cholesterol into the Cytosol
   cholesterol [cytosol] <=> cholesterol [endoplasmic reticulum]

112. Transpot of 3-Hydroxypropionate
   hydracrylate [cytosol] <=> hydracrylate [extracellular space]

113. Transport of L-Arginosuccinic Acid
   argininosuccinate [cytosol] => argininosuccinate [extracellular space]

114. H2O Transport, Peroxisomal
   H2O [cytosol] <=> H2O [compartment x]

115. H2O Transport, Mitochondrial
   H2O [cytosol] <=> H2O [mitochondrion]
   Genes: AQP8

116. H2O Transport, Golgi Apparatus
   H2O [cytosol] => H2O [Golgi apparatus]

117. HMR_3867
   formaldehyde [compartment x] => formaldehyde [cytosol]

118. Free Diffusion
   formaldehyde [extracellular space] <=> formaldehyde [cytosol]

119. Lipid, Flip-Flop Intracellular Transport
   all-trans-decaprenyl-diphosphate [cytosol] => all-trans-decaprenyl-diphosphate [mitochondrion]

120. Transport of Fumarate
   fumarate [extracellular space] <=> fumarate [cytosol]

121. Fumarate Transport, Mitochondrial
   fumarate [cytosol] + Pi [mitochondrion] <=> fumarate [mitochondrion] + Pi [cytosol]
   Genes: SLC25A10

122. Transport of Cystine
   L-cystathionine [extracellular space] <=> L-cystathionine [cytosol]

123. Transport into the Mitochondria (Carnitine)
   linoleic-carnitine [cytosol] => linoleic-carnitine [mitochondrion]
   Genes: SLC25A20

124. Transport of Behenoylcoa into Peroxisomes
   ATP [cytosol] + docosanoyl-CoA [cytosol] + H2O [cytosol] => ADP [cytosol] + docosanoyl-CoA [compartment x] + H+ [cytosol] + Pi [cytosol]
   Genes: ABCD1 and ABCD2

125. Dihydoorotic Acid Dehydrogenase (Quinone 10)
   (S)-dihydroorotate [cytosol] + ubiquinone [mitochondrion] => orotate [cytosol] + ubiquinol [mitochondrion]
   Genes: DHODH

126. Postulated Transport Reaction
   orotate [cytosol] <=> orotate [extracellular space]

127. H2O Transport, Lysosomal
   H2O [cytosol] => H2O [compartment l]

128. Cortisol Intracellular Transport
   cortisol [mitochondrion] => cortisol [cytosol]

129. Cortisol Intracellular Transport
   cortisol [cytosol] <=> cortisol [endoplasmic reticulum]

130. Cortisol Transport
   cortisol [cytosol] <=> cortisol [extracellular space]

131. Ceramide Transport Protein
   glucosylceramide pool [cytosol] => glucosylceramide pool [endoplasmic reticulum]
   Genes: CERT1

132. Transport of 2-Methyl-3-Oxopropanoate, Mitochondrial
   2-methyl-3-oxopropanoate [mitochondrion] => 2-methyl-3-oxopropanoate [cytosol]

133. AMP/ATP Transporter, Endoplasmic Reticulum
   AMP [endoplasmic reticulum] + ATP [cytosol] => AMP [cytosol] + ATP [endoplasmic reticulum]

134. Transport of Ethanolamine Phosphate
   ethanolamine-phosphate [extracellular space] => ethanolamine-phosphate [cytosol]

135. Transport of Guanosine-5'-Diphosphate
   GDP [Golgi apparatus] => GDP [cytosol]

136. Absorption Or Uptake of 13-Docosenoic Acid into Cells
   ATP [cytosol] + cis-erucic acid [extracellular space] + CoA [cytosol] => AMP [cytosol] + PPi [cytosol] + 13-Docosenoyl Coenzyme A [cytosol]
   Genes: SLC27A5 or SLC27A6 or SLC27A1 or SLC27A2 or SLC27A3 or SLC27A4

137. Transport of 13-Docosenoylcoa into Peroxisomes
   ATP [cytosol] + H2O [cytosol] + 13-Docosenoyl Coenzyme A [cytosol] => ADP [cytosol] + H+ [cytosol] + Pi [cytosol] + 13-Docosenoyl Coenzyme A [compartment x]
   Genes: ABCD1 and ABCD2

138. Transport of Heme
   heme [mitochondrion] => heme [cytosol]
   Genes: ABCB6

139. Facilitated Diffusion
   Pi [cytosol] => Pi [extracellular space]

140. Transport of Estradiol
   estradiol-17beta [cytosol] <=> estradiol-17beta [extracellular space]

141. Mct 1 Transport Reaction
   (R)-mevalonate [cytosol] => (R)-mevalonate [compartment x]
   Genes: SLC16A1

142. Assumed Passive Diffusion into Extracellular Space
   D-gluconic acid [cytosol] <=> D-gluconic acid [extracellular space]

143. Lipid, Flip-Flop Intracellular Transport
   bilirubin [endoplasmic reticulum] => bilirubin [cytosol]

144. Resistance-Nodulation-Cell Division (Rnd) Tcdb:2.A.60.1.14
   bilirubin [extracellular space] + GSH [cytosol] + HCO3- [cytosol] <=> bilirubin [cytosol] + GSH [extracellular space] + HCO3- [extracellular space]
   Genes: SLCO1A2 and SLCO1B3

145. Resistance-Nodulation-Cell Division (Rnd) Tcdb:2.A.60.1.2
   GSH [cytosol] + HCO3- [cytosol] + leukotriene B4 [extracellular space] <=> GSH [extracellular space] + HCO3- [extracellular space] + leukotriene B4 [cytosol]
   Genes: SLCO2A1

146. Resistance-Nodulation-Cell Division (Rnd) Tcdb:2.A.60.1.14
   GSH [extracellular space] + HCO3- [extracellular space] + triiodothyronine [cytosol] => GSH [cytosol] + HCO3- [cytosol] + triiodothyronine [extracellular space]
   Genes: SLCO1A2 and SLCO1B3

147. Resistance-Nodulation-Cell Division (Rnd) Tcdb:2.A.60.1.2
   GSH [cytosol] + HCO3- [cytosol] + leukotriene A4 [extracellular space] <=> GSH [extracellular space] + HCO3- [extracellular space] + leukotriene A4 [cytosol]
   Genes: SLCO2A1

148. Resistance-Nodulation-Cell Division (Rnd) Tcdb:2.A.60.1.14
   cholate [cytosol] + GSH [extracellular space] + HCO3- [extracellular space] => cholate [extracellular space] + GSH [cytosol] + HCO3- [cytosol]
   Genes: SLC7A9 or SLCO1A2 or SLCO1B3

149. Cholate Transport via Bicarbonate Antiport
   cholate [extracellular space] + HCO3- [cytosol] => cholate [cytosol] + HCO3- [extracellular space]
   Genes: SLCO1A2 or SLCO1B3 or SLCO1B1

150. Active Transport
   cholate [cytosol] => cholate [endoplasmic reticulum]

151. Resistance-Nodulation-Cell Division (Rnd) Tcdb:2.A.60.1.5
   bilirubin-monoglucuronoside [extracellular space] + GSH [cytosol] + HCO3- [cytosol] <=> bilirubin-monoglucuronoside [cytosol] + GSH [extracellular space] + HCO3- [extracellular space]
   Genes: SLCO1B1

152. Glucuronidated Compound Transport
   bilirubin-monoglucuronoside [cytosol] => bilirubin-monoglucuronoside [endoplasmic reticulum]

153. Organic Anion Transporter 5 Utilized Transport
   bilirubin-monoglucuronoside [cytosol] <=> bilirubin-monoglucuronoside [extracellular space]
   Genes: SLC22A10

154. Bilirubin Monoglucuronide Transport Mdr
   ATP [cytosol] + bilirubin-monoglucuronoside [cytosol] + H2O [cytosol] => ADP [cytosol] + bilirubin-monoglucuronoside [extracellular space] + H+ [cytosol] + Pi [cytosol]
   Genes: ABCC1

155. Utilized Transport
   GSH [cytosol] => GSH [extracellular space]

156. Bilirubin Transport via Bicarbonate Antiport
   bilirubin [extracellular space] + HCO3- [cytosol] => bilirubin [cytosol] + HCO3- [extracellular space]
   Genes: SLCO1B1

157. Bicarbonate Transport (Cl-/Hco3- Exchange)
   chloride [extracellular space] + HCO3- [cytosol] => chloride [cytosol] + HCO3- [extracellular space]
   Genes: SLC4A1 or CELSR3 or SLC26A4 or SLC26A3 or SLC4A9 or SLC4A3 or SLC4A2

158. Transport of 3-Ureidopropionate
   3-ureidopropionate [cytosol] + chloride [cytosol] + 2 Na+ [cytosol] => 3-ureidopropionate [extracellular space] + chloride [extracellular space] + 2 Na+ [extracellular space]

159. Transport of 3-Ureidopropionate
   3-ureidopropionate [extracellular space] + H+ [extracellular space] <=> 3-ureidopropionate [cytosol] + H+ [cytosol]

160. Chloride Transport by Cftr
   chloride [extracellular space] => chloride [cytosol]
   Genes: SLC26A7 or SLC26A9

161. Transport of L-Proline by the Apical Imino Amino Acid Transporters
   chloride [extracellular space] + 2 Na+ [extracellular space] + proline [extracellular space] => chloride [cytosol] + 2 Na+ [cytosol] + proline [cytosol]
   Genes: CLTRN and SLC6A20

162. Amino Acid-Polyamine-Organocation (Apc) Tcdb:2.A.3.8.1
   phenylalanine [cytosol] + proline [extracellular space] <=> phenylalanine [extracellular space] + proline [cytosol]
   Genes: SLC7A5 or ABCA1

163. Y+Lat2 Utilized Transport
   histidine [cytosol] + Na+ [extracellular space] + phenylalanine [extracellular space] => histidine [extracellular space] + Na+ [cytosol] + phenylalanine [cytosol]
   Genes: SLC7A6

164. Y+Lat2 Utilized Transport
   citrulline [cytosol] + histidine [extracellular space] <=> citrulline [extracellular space] + histidine [cytosol]
   Genes: SLC7A6 or SLC7A5

165. Amino Acid-Polyamine-Organocation (Apc) Tcdb:2.A.3.8.15
   citrulline [cytosol] + ornithine [extracellular space] <=> citrulline [extracellular space] + ornithine [cytosol]
   Genes: SLC7A9

166. Amino Acid-Polyamine-Organocation (Apc) Tcdb:2.A.3.3.2
   citrulline [cytosol] <=> citrulline [extracellular space]
   Genes: SLC7A2

167. Y+Lat2 Utilized Transport
   arginine [cytosol] + citrulline [extracellular space] <=> arginine [extracellular space] + citrulline [cytosol]
   Genes: SLC7A6 or SLC7A5

168. Amino Acid-Polyamine-Organocation (Apc) Tcdb:2.A.3.8.15
   arginine [extracellular space] + glycine [cytosol] => arginine [cytosol] + glycine [extracellular space]
   Genes: SLC7A9 and SLC7A6 and SLC3A1

169. Transport of Glycine with Symport of Sodium And Antiport of Proton by Snat5 Transporter
   glycine [extracellular space] + H+ [cytosol] + Na+ [extracellular space] => glycine [cytosol] + H+ [extracellular space] + Na+ [cytosol]
   Genes: SLC38A5

170. Amino Acid-Polyamine-Organocation (Apc) Tcdb:2.A.3.8.1
   glutamine [cytosol] + glycine [extracellular space] <=> glutamine [extracellular space] + glycine [cytosol]
   Genes: SLC7A5

171. Amino Acid-Polyamine-Organocation (Apc) Tcdb:2.A.3.8.1
   asparagine [cytosol] + glutamine [extracellular space] <=> asparagine [extracellular space] + glutamine [cytosol]
   Genes: SLC7A5

172. L-Asparagine Transport in via Sodium Symport
   asparagine [extracellular space] + Na+ [extracellular space] => asparagine [cytosol] + Na+ [cytosol]
   Genes: SLC6A15 or SLC38A1 or SLC38A2 or SLC38A4 or SLC6A14

173. Amino Acid-Polyamine-Organocation (Apc) Tcdb:2.A.3.8.1
   asparagine [cytosol] + phenylalanine [extracellular space] <=> asparagine [extracellular space] + phenylalanine [cytosol]
   Genes: SLC7A5 or ABCA1

174. Major Facilitator (Mfs) Tcdb:2.A.1.44.1
   asparagine [extracellular space] => asparagine [cytosol]
   Genes: (SLC7A8 and SLC3A2) or SLC7A2 or SLC7A5 or SLC36A1 or SLC7A1 or SLC43A1 or SLC7A7 or SLC7A3 or SLC43A2

175. Amino Acid-Polyamine-Organocation (Apc) Tcdb:2.A.3.8.1
   glycine [cytosol] + phenylalanine [extracellular space] <=> glycine [extracellular space] + phenylalanine [cytosol]
   Genes: SLC7A5

176. Transport of Glycine  via Sodium Symport
   glycine [extracellular space] + Na+ [extracellular space] => glycine [cytosol] + Na+ [cytosol]
   Genes: SLC38A1 or SLC38A2 or SLC38A4 or SLC6A19 or SLC6A14

177. Y+Lat2 Utilized Transport
   glycine [cytosol] + isoleucine [extracellular space] + Na+ [extracellular space] => glycine [extracellular space] + isoleucine [cytosol] + Na+ [cytosol]
   Genes: SLC7A6

178. Glycine Reversible Transport via Proton Symport
   glycine [extracellular space] + H+ [extracellular space] => glycine [cytosol] + H+ [cytosol]
   Genes: SLC36A1 or SLC36A4 or SLC36A3 or SLC36A2

179. Transport of Glycine, Passive, Mitochondrial
   glycine [cytosol] => glycine [mitochondrion]
   Genes: SLC25A38

180. L-Threonine/Glycine Reversible Antiport
   glycine [cytosol] + threonine [extracellular space] <=> glycine [extracellular space] + threonine [cytosol]
   Genes: SLC7A5 or SLC7A10 or SLC3A2

181. Transport of Glycine   via Sodium And Chloride Symport (2:1:1), Reversible
   chloride [extracellular space] + glycine [extracellular space] + 2 Na+ [extracellular space] => chloride [cytosol] + glycine [cytosol] + 2 Na+ [cytosol]
   Genes: SLC6A9 or SLC6A14

182. Glycine Reversible Transport via Sodium And Chloride Symport (3:1:1)
   chloride [extracellular space] + glycine [extracellular space] + 3 Na+ [extracellular space] => chloride [cytosol] + glycine [cytosol] + 3 Na+ [cytosol]
   Genes: SLC6A5

183. Amino Acid-Polyamine-Organocation (Apc) Tcdb:2.A.3.8.1
   cysteine [cytosol] + threonine [extracellular space] <=> cysteine [extracellular space] + threonine [cytosol]
   Genes: SLC7A5

184. Amino Acid-Polyamine-Organocation (Apc) Tcdb:2.A.3.8.1
   cysteine [cytosol] + serine [extracellular space] <=> cysteine [extracellular space] + serine [cytosol]
   Genes: SLC7A5

185. Transport of L-Cysteine  via Diffusion
   cysteine [extracellular space] => cysteine [cytosol]
   Genes: (SLC7A8 and SLC3A2) or SLC7A2 or SLC7A5 or SLC36A1 or SLC7A10 or SLC7A1 or SLC43A1 or SLC7A7 or SLC7A3 or SLC43A2

186. Transport of L-Cysteine   via Sodium Symport, Reversible
   cysteine [extracellular space] + Na+ [extracellular space] => cysteine [cytosol] + Na+ [cytosol]
   Genes: SLC6A15 or SLC1A5 or SLC1A4 or SLC38A4 or SLC6A19 or SLC6A14

187. Y+Lat2 Utilized Transport
   Na+ [extracellular space] + serine [cytosol] + valine [extracellular space] => Na+ [cytosol] + serine [extracellular space] + valine [cytosol]
   Genes: SLC7A6

188. Amino Acid-Polyamine-Organocation (Apc) Tcdb:2.A.3.8.1
   serine [cytosol] + tryptophan [extracellular space] <=> serine [extracellular space] + tryptophan [cytosol]
   Genes: SLC7A5

189. Amino Acid-Polyamine-Organocation (Apc) Tcdb:2.A.3.8.1
   isoleucine [cytosol] + serine [extracellular space] <=> isoleucine [extracellular space] + serine [cytosol]
   Genes: SLC7A5

190. Transport of L-Isoleucine  via Diffusion
   isoleucine [cytosol] <=> isoleucine [extracellular space]
   Genes: (SLC7A8 and SLC3A2) or SLC7A2 or SLC7A5 or SLC36A1 or SLC7A1 or SLC43A1 or SLC7A7 or SLC7A3 or SLC43A2

191. Amino Acid-Polyamine-Organocation (Apc) Tcdb:2.A.3.8.15
   arginine [extracellular space] + serine [cytosol] => arginine [cytosol] + serine [extracellular space]
   Genes: SLC7A9 and SLC7A6 and SLC3A1

192. L-Serine/Glutamine Reversible Antiport
   glutamine [cytosol] + serine [extracellular space] <=> glutamine [extracellular space] + serine [cytosol]
   Genes: SLC7A5 or SLC7A10 or SLC3A2

193. Transport of L-Glutamine  via Sodium Symport, Reversible
   glutamine [extracellular space] + Na+ [extracellular space] => glutamine [cytosol] + Na+ [cytosol]
   Genes: SLC6A15 or SLC1A5 or SLC38A1 or SLC38A2 or SLC38A4 or SLC6A19 or SLC6A14

194. Amino Acid-Polyamine-Organocation (Apc) Tcdb:2.A.3.8.1
   glutamine [cytosol] + proline [extracellular space] <=> glutamine [extracellular space] + proline [cytosol]
   Genes: SLC7A5

195. Glutamine Transport (Na, H Coupled)
   glutamine [extracellular space] + H+ [cytosol] + 2 Na+ [extracellular space] => glutamine [cytosol] + H+ [extracellular space] + 2 Na+ [cytosol]
   Genes: SLC38A5 or SLC38A3

196. Amino Acid-Polyamine-Organocation (Apc) Tcdb:2.A.3.8.1
   glutamine [cytosol] + methionine [extracellular space] <=> glutamine [extracellular space] + methionine [cytosol]
   Genes: SLC7A5

Subsystem: Transport